One subsystem of 1950450.0 (lanl/friendlyNets), a genome-scale metabolic model of Bacteroidales bacterium UBA2716: 10 reactions and 3 genes.
The model file names no subsystems; reactions are grouped by the subsystem or pathway that their identifiers have in BiGG, VMH, KEGG or MetaCyc, so a group may be only a fragment of its pathway.

reaction | equation | compartment | EC | gene rule | PMID
Octanoyl-CoA:oxygen 2-oxidoreductase | FAD + Octanoyl-CoA + H+ <-> FADH2 + (2E)-Octenoyl-CoA | cytosol | 1.3.3.6, 1.3.99.-, 1.3.99.13 | MDA3822596.1 or MDA3822151.1 | -
(S)-3-Hydroxybutanoyl-CoA:NAD+ oxidoreductase | (S)-3-Hydroxybutyryl-CoA + NAD <-> Acetoacetyl-CoA + NADH + H+ | cytosol | 1.1.1.211, 1.1.1.35 | MDA3822263.1 | -
Lauroyl-CoA:(acceptor) 2,3-oxidoreductase | Lauroyl-CoA + FAD + H+ <-> (2E)-Dodecenoyl-CoA + FADH2 | cytosol | 1.3.3.6, 1.3.99.-, 1.3.99.13 | MDA3822596.1 or MDA3822151.1 | -
Decanoyl-CoA:(acceptor) 2,3-oxidoreductase | Decanoyl-CoA + FAD + H+ <-> (2E)-Decenoyl-CoA + FADH2 | cytosol | 1.3.3.6, 1.3.99.-, 1.3.99.13 | MDA3822596.1 or MDA3822151.1 | -
Glutaryl-CoA:(acceptor) 2,3-oxidoreductase (decarboxylating) | Glutaryl-CoA + FAD + H+ -> Crotonyl-CoA + CO2 + FADH2 | cytosol | 1.3.99.7 | MDA3822151.1 | -
Butanoyl-CoA:oxygen 2-oxidoreductase | Crotonyl-CoA + FADH2 -> FAD + H+ + Butyryl-CoA | cytosol | 1.3.3.6, 1.3.8.1, 1.3.99.- | MDA3822596.1 or MDA3822151.1 | -
Tetradecanoyl-CoA:(acceptor) 2,3-oxidoreductase | FAD + H+ + Myristoyl-CoA <-> (2E)-Tetradecenoyl-CoA + FADH2 | cytosol | 1.3.3.6, 1.3.99.-, 1.3.99.13 | MDA3822151.1 | -
Palmitoyl-CoA:oxygen 2-oxidoreductase | FAD + H+ + Palmitoyl-CoA <-> (2E)-Hexadecenoyl-CoA + FADH2 | cytosol | 1.3.3.6, 1.3.8.9, 1.3.99.- | MDA3822596.1 or MDA3822151.1 | -
Hexanoyl-CoA:(acceptor) 2,3-oxidoreductase | FAD + H+ + Hexanoyl-CoA <-> (2E)-Hexenoyl-CoA + FADH2 | cytosol | 1.3.3.6, 1.3.8.1, 1.3.99.- | MDA3822596.1 or MDA3822151.1 | -
Acetyl-CoA:acetyl-CoA C-acetyltransferase | 2 Acetyl-CoA -> CoA + Acetoacetyl-CoA | cytosol | 2.3.1.9 | - | -

Genes: MDA3822596.1, MDA3822151.1, MDA3822263.1

Subsystem: Fatty Acid Degradation